Tepidimicrobiaceae_MAG_02__testmultiplegenomes_RAST_fbamodel_SEED_model (TheMEMOLab/SalmonMicrobialGenomeAtlas_SMGA): Phenylalanine, tyrosine and tryptophan biosynthesis
Organism: an organism or community that the file does not name
9 reactions and 8 genes.
The model file names no subsystems; reactions are grouped by the subsystem or pathway that their identifiers have in BiGG, VMH, KEGG or MetaCyc, so a group may be only a fragment of its pathway.

1. ATP:shikimate 3-phosphotransferase (rxn01739_c0), EC 2.7.1.71
   ATP + Shikimate -> ADP + H+ + 3-phosphoshikimate  (cytosol_0)
   Genes: Tepidimicrobiaceae_MAG_02__testmultiplegenomes.RAST.CDS.2158

2. Phosphoenolpyruvate 3 phosphoshikimate 5 O 1 carboxyvinyl transferase (rxn02476_c0), EC 2.5.1.19
   Phosphoenolpyruvate + 3-phosphoshikimate <-> Phosphate + 5-O--1-Carboxyvinyl-3-phosphoshikimate  (cytosol_0)
   Genes: Tepidimicrobiaceae_MAG_02__testmultiplegenomes.RAST.CDS.1563

3. 5 O 1 Carboxyvinyl 3 phosphoshikimate phosphate lyase chorismate forming (rxn01255_c0), EC 4.2.3.5
   5-O--1-Carboxyvinyl-3-phosphoshikimate -> Phosphate + Chorismate  (cytosol_0)
   Genes: Tepidimicrobiaceae_MAG_02__testmultiplegenomes.RAST.CDS.1561

4. Chorismate pyruvatemutase (rxn01256_c0), EC 5.4.99.5
   Chorismate -> Prephenate  (cytosol_0)
   Genes: Tepidimicrobiaceae_MAG_02__testmultiplegenomes.RAST.CDS.2107

5. Prephenate:NAD+ oxidoreductase(decarboxylating) (rxn01268_c0), EC 1.3.1.12
   NAD + Prephenate -> NADH + CO2 + p-hydroxyphenylpyruvate  (cytosol_0)
   Genes: Tepidimicrobiaceae_MAG_02__testmultiplegenomes.RAST.CDS.1563

6. Shikimate NADP plus 3 oxidoreductase (rxn01740_c0), EC 1.1.1.25, 1.1.1.282
   NADP + Shikimate <-> NADPH + H+ + 3-Dehydroshikimate  (cytosol_0)
   Genes: Tepidimicrobiaceae_MAG_02__testmultiplegenomes.RAST.CDS.119

7. Phosphoenolpyruvate D erythrose 4 phosphate C 1 carboxyvinyltransferase phosphate hydrolysing 2 carboxy 2 oxoethyl forming (rxn01332_c0), EC 2.5.1.54, 4.1.2.15
   H2O + Phosphoenolpyruvate + D-Erythrose4-phosphate -> Phosphate + DAHP  (cytosol_0)
   Genes: Tepidimicrobiaceae_MAG_02__testmultiplegenomes.RAST.CDS.2477

8. 2 Dehydro 3 deoxy D arabino heptonate 7 phosphate phosphate lyase cyclyzing (rxn02212_c0), EC 4.2.3.4
   DAHP -> Phosphate + 5-Dehydroquinate  (cytosol_0)
   Genes: Tepidimicrobiaceae_MAG_02__testmultiplegenomes.RAST.CDS.1562

9. 3-Dehydroquinate hydro-lyase (rxn02213_c0), EC 4.2.1.10
   5-Dehydroquinate -> H2O + 3-Dehydroshikimate  (cytosol_0)
   Genes: Tepidimicrobiaceae_MAG_02__testmultiplegenomes.RAST.CDS.2157

Genes: Tepidimicrobiaceae_MAG_02__testmultiplegenomes.RAST.CDS.2158, Tepidimicrobiaceae_MAG_02__testmultiplegenomes.RAST.CDS.1563, Tepidimicrobiaceae_MAG_02__testmultiplegenomes.RAST.CDS.1562, Tepidimicrobiaceae_MAG_02__testmultiplegenomes.RAST.CDS.2107, Tepidimicrobiaceae_MAG_02__testmultiplegenomes.RAST.CDS.119, Tepidimicrobiaceae_MAG_02__testmultiplegenomes.RAST.CDS.1561, Tepidimicrobiaceae_MAG_02__testmultiplegenomes.RAST.CDS.2157, Tepidimicrobiaceae_MAG_02__testmultiplegenomes.RAST.CDS.2477